Path2Models BMID000000140467: Lysine degradation
Organism: Marinomonas mediterranea (strain ATCC 700492 / JCM 21426 / NBRC 103028 / MMB-1)
17 reactions and 17 genes.
The model assigns no subsystems; reactions are grouped by the KEGG pathway of their KEGG reaction, so a group may be only a fragment of its pathway. Arrows are two-way because the pipeline did not curate directions.

reaction | equation | compartment | EC | gene rule | PMID
(S)-3-Hydroxybutanoyl-CoA hydro-lyase | H2O + crotonoyl-CoA(4-) ⇌ (S)-3-hydroxybutanoyl-CoA(4-) | intracellular | 4.2.1.-, 4.2.1.116, 4.2.1.17, 4.2.1.55 | Marme_2899 or MetaCyc_GCPW_2264_MONOMER or MetaCyc_GCPW_2669_MONOMER or MetaCyc_GCPW_2979_MONOMER | -
(S)-3-Hydroxybutanoyl-CoA:NAD+ oxidoreductase | H(+) + NADH(2-) + acetoacetyl-CoA(4-) ⇌ (S)-3-hydroxybutanoyl-CoA(4-) + NAD(+) | intracellular | 1.1.1.157, 1.1.1.211, 1.1.1.35 | Marme_2899 | -
4-Trimethylammoniobutanal:NAD+ 1-oxidoreductase | H2O + NAD(+) + 4-trimethylammoniobutanal ⇌ 2 H(+) + NADH(2-) + 4-(trimethylammonio)butanoate | intracellular | 1.2.1.3, 1.2.1.47 | Marme_1320 | -
L-erythro-3,5-diaminohexanoate:NAD+ oxidoreductase (deaminating) | H(+) + NADH(2-) + NH4(+) + (5S)-5-amino-3-oxohexanoic acid zwitterion ⇌ (3S,5S)-3,5-diammoniohexanoate + H2O + NAD(+) | intracellular | 1.4.1.11, 1.4.1.- | - | -
(3S)-3,6-Diaminohexanoate 5,6-aminomutase | (3S)-3,6-diammoniohexanoate ⇌ (3S,5S)-3,5-diammoniohexanoate | intracellular | 5.4.3.3 | - | -
Butanoyl-CoA:(acceptor) 2,3-oxidoreductase | H(+) + NADH(2-) + crotonoyl-CoA(4-) ⇌ butanoyl-CoA + NAD(+) | intracellular | 1.3.1.44, 1.3.8.1, 1.3.99.2 | - | -
butanoyl-CoA:NADP+ 2,3-oxidoreductase | H(+) + crotonoyl-CoA(4-) + NADPH ⇌ butanoyl-CoA + NADP(+) | intracellular | 1.3.1.86 | MetaCyc_GCPW_2337_MONOMER or MetaCyc_GCPW_2982_MONOMER or MetaCyc_GCPW_4194_MONOMER | -
L-lysine,NADPH:oxygen oxidoreductase (6-hydroxylating) | H2O + N(6)-hydroxy-L-lysine zwitterion + NADP(+) ⇌ dioxygen + NADPH + L-lysinium(1+) | intracellular | 1.14.13.59 | Marme_2744 or MetaCyc_GCPW_2810_MONOMER | -
L-Lysine 2,3-aminomutase | L-lysinium(1+) ⇌ (3S)-3,6-diammoniohexanoate | intracellular | 5.4.3.2 | MetaCyc_GCPW_916_MONOMER | -
L-2-Aminoadipate-6-semialdehyde:NADP+ 6-oxidoreductase | H2O + allysine zwitterion + NADP(+) ⇌ 2 H(+) + L-2-aminoadipate + NADPH | intracellular | 1.2.1.31 | MetaCyc_GCPW_3630_MONOMER | -
N6-(L-1,3-Dicarboxypropyl)-L-lysine:NAD+ oxidoreductase | H2O + L-saccharopine + NAD(+) ⇌ H(+) + NADH(2-) + allysine zwitterion + L-glutamate | intracellular | 1.5.1.9 | MetaCyc_GCPW_5_MONOMER | -
Acetyl-CoA:acetyl-CoA C-acetyltransferase | CoA + acetoacetyl-CoA(4-) ⇌ 2 acetyl-CoA(4-) | intracellular | 2.3.1.16, 2.3.1.9 | Marme_0433 | -
Acetyl-CoA:N6-hydroxy-L-lysine 6-acetyltransferase | CoA + N(6)-acetyl-N(6)-hydroxy-L-lysine zwitterion ⇌ acetyl-CoA(4-) + N(6)-hydroxy-L-lysine zwitterion | intracellular | 2.3.1.102 | - | -
D-Lysine:2-oxocarboxylate aminotransferase | a 2-oxocarboxylate + D-lysinium(1+) ⇌ a D-amino acid + 6-amino-2-oxohexanoic acid zwitterion | intracellular | 2.6.1.21 | Marme_0086 | -
2-Oxoadipate:lipoamde 2-oxidoreductase(decarboxylating and acceptor-succinylating) | 2 H(+) + 2-oxoadipate(2-) + Enzyme N6-(lipoyl)lysine ⇌ CO(2) + [Dihydrolipoyllysine-residue succinyltransferase] S-glutaryldihydrolipoyllysine | intracellular | 1.2.4.2 | Marme_1513 | -
Glutaryl-CoA:dihydrolipoamide S-succinyltransferase | dihydrolipoylprotein + glutaryl-CoA(5-) ⇌ CoA + [Dihydrolipoyllysine-residue succinyltransferase] S-glutaryldihydrolipoyllysine | intracellular | 2.3.1.61 | Marme_1514 | -
L-3-Aminobutyryl-CoA ammonia-lyase | NH4(+) + crotonoyl-CoA(4-) ⇌ L-3-aminobutanoyl-CoA(3-) | intracellular | 4.3.1.14 | - | -

Genes: Marme_2899, MetaCyc_GCPW_2264_MONOMER, MetaCyc_GCPW_2669_MONOMER, MetaCyc_GCPW_2979_MONOMER, Marme_0433, Marme_0086, Marme_1513, Marme_2744, MetaCyc_GCPW_2810_MONOMER, Marme_1320, Marme_1514, MetaCyc_GCPW_916_MONOMER, MetaCyc_GCPW_3630_MONOMER, MetaCyc_GCPW_5_MONOMER, MetaCyc_GCPW_2337_MONOMER, MetaCyc_GCPW_2982_MONOMER, MetaCyc_GCPW_4194_MONOMER